One subsystem of 1122992.3 (emmamglass/bacterialvaginosis_interactions), a genome-scale metabolic model of Hoylesella timonensis 4401737 = DSM 22865 = JCM 15640: 73 reactions and 69 genes.
The model file names no subsystems; reactions are grouped by the subsystem or pathway that their identifiers have in BiGG, VMH, KEGG or MetaCyc, so a group may be only a fragment of its pathway.
Gene identifiers with a prefix, such as ter:Tery_3412, appear to be sequence matches in KEGG and can belong to other species.

- ATP -> cAMP + PPi + H+ in the cytosol. Adenylate Cyclase, Nucleus (EC 4.6.1.1), encoded by ter:Tery_3412 or bof:FQV39_14950 or sulr:B649_05835 or marb:CJ263_19585 or lfs:HFV01_24045 or rhl:LPU83_pLPU83d0820 or rga:RGR602_CH00817 or cyc:PCC7424_5004 or poc:NCTC13071_02569.
- GTP -> cGMP + PPi + H+ in the cytosol. Guanylate Cyclase, Nucleus (EC 4.6.1.1, 4.6.1.2), encoded by ter:Tery_3412 or bof:FQV39_14950 or sulr:B649_05835 or marb:CJ263_19585 or lfs:HFV01_24045 or rhl:LPU83_pLPU83d0820 or rga:RGR602_CH00817 or cyc:PCC7424_5004 or poc:NCTC13071_02569.
- dITP + H2O -> dIMP + PPi + 2 H+ in the cytosol. 2'-Deoxyinosine-5'-triphosphate pyrophosphohydrolase (EC 3.6.1.-, 3.6.1.19), encoded by bth:BT_4350 or pmz:HMPREF0659_A5030.
- H2O + GTP -> GMP + PPi + 2 H+ in the cytosol. GTP diphosphohydrolase (diphosphate-forming) (EC 3.6.1.19, 3.6.1.8), encoded by bth:BT_4350 or pmz:HMPREF0659_A5030.
- H2O + GMP <-> Phosphate + Guanosine in the cytosol. 5'-AMP nucleotidase (EC 3.1.3.5), encoded by pit:PIN17_A0110 or hip:CGSHiEE_04680 or gpa:GPA_27650 or peo:AS203_09005 or mfn:Ga0123462_0850 or mvd:AWU67_00195 or ibu:IB211_02952c or dun:FDZ78_08885.
- ATP + Guanosine <-> ADP + H+ + GMP in the cytosol. ATP:guanosine 5'-phosphotransferase (EC 2.7.1.73), encoded by mfc:BRM9_1693.
- ATP + H+ + GMP <-> ADP + GDP in the cytosol. Guanylate Kinase (EC 2.7.4.8), encoded by pje:CRM71_01200.
- H2O + ITP -> PPi + 2 H+ + IMP in the cytosol. Inosine 5'-triphosphate pyrophosphohydrolase (EC 3.6.1.-, 3.6.1.19, 3.6.1.8), encoded by bth:BT_4350 or pmz:HMPREF0659_A5030.
- IMP + GTP + L-Aspartate -> Adenylosuccinate + Phosphate + GDP + 2 H+ in the cytosol. ADENYLOSUCCINATE-SYNTHASE-RXN (EC 6.3.4.4), encoded by poc:NCTC13071_01665.
- Adenylosuccinate <-> AMP + Fumarate in the cytosol. 6-N-(1,2-dicarboxyethyl)AMP AMP-lyase (EC 4.3.2.2), encoded by poc:NCTC13071_00309.
- SAICAR <-> Fumarate + AICAR in the cytosol. 6-N-(1,2-Dicarboxyethyl)Amp Amp-Lyase (EC 4.3.2.2), encoded by poc:NCTC13071_00309.
- 10-Formyltetrahydrofolate + AICAR <-> FAICAR + Tetrahydrofolate in the cytosol. 10-Formyltetrahydrofolate:5'-phosphoribosyl-5-amino-4- (EC 2.1.2.3), encoded by pit:PIN17_A1098 or alq:C7Y71_005445.
- 10-Formyltetrahydrofolate + GAR <-> H+ + Tetrahydrofolate + N-Formyl-GAR in the cytosol. Phosphoribosylglycinamide Formyltransferase (EC 2.1.2.2), encoded by pru:PRU_2043.
- N-Formyl-GAR + H2O + ATP + L-Glutamine -> ADP + Phosphate + L-Glutamate + H+ + 5'-Phosphoribosylformylglycinamidine in the cytosol. Phosphoribosylformylglycinamidine Synthase (EC 6.3.5.3), encoded by pru:PRU_2663.
- 5'-Phosphoribosylformylglycinamidine + ATP <-> AIR + ADP + Phosphate + H+ in the cytosol. Phosphoribosylformylglycinamidine Cyclo-Ligase (EC 6.3.3.1), encoded by pru:PRU_0720.
- 5'-Phosphoribosyl-4-carboxy-5-aminoimidazole + H+ <-> CO2 + AIR in the cytosol. 1-(5-Phospho-D-ribosyl)-5-amino-4-imidazolecarboxylate carboxy-lyase (EC 4.1.1.21), no gene assigned.
- FAICAR -> H2O + IMP in the cytosol. IMP 1,2-hydrolase (decyclizing) (EC 2.1.2.3, 3.5.4.10), encoded by pit:PIN17_A1098 or alq:C7Y71_005445.
- H2O + IMP <-> Inosine + Phosphate in the cytosol. 5'-AMP nucleotidase (EC 3.1.3.5, 3.1.3.99), encoded by pit:PIN17_A0110 or hip:CGSHiEE_04680 or gpa:GPA_27650 or peo:AS203_09005 or mfn:Ga0123462_0850 or mvd:AWU67_00195 or ibu:IB211_02952c or dun:FDZ78_08885.
- ATP + Inosine <-> ADP + H+ + IMP in the cytosol. Inosine Kinase (EC 2.7.1.73), encoded by mfc:BRM9_1693.
- H2O + NAD + IMP <-> NADH + H+ + XMP in the cytosol. IMP dehydrogenase (EC 1.1.1.205), encoded by pdt:Prede_1076 or rsa:RSal33209_1765.
- H2O + XMP -> Xanthosine + Phosphate in the cytosol. Xanthosine 5'-Phosphate Phosphohydrolase (EC 3.1.3.5), encoded by pit:PIN17_A0110 or hip:CGSHiEE_04680 or gpa:GPA_27650 or peo:AS203_09005 or mfn:Ga0123462_0850 or mvd:AWU67_00195 or ibu:IB211_02952c or dun:FDZ78_08885.
- ATP + NH3 + XMP -> PPi + AMP + 3 H+ + GMP in the cytosol. Gmp Synthetase (EC 6.3.4.1, 6.3.5.2), encoded by peo:AS203_04955.
- H2O + ATP + L-Glutamine + XMP -> PPi + AMP + L-Glutamate + 3 H+ + GMP in the cytosol. GMP synthase (EC 6.3.5.2), encoded by peo:AS203_04955.
- 2',3'-Cyclic GMP + H2O <-> Gp + H+ in the cytosol. 2',3'-Cyclic GMP 3'-nucleotidohydrolase (EC 3.1.4.16), encoded by peo:AS203_04765 or ibu:IB211_02952c.
- H2O + Gp -> Guanosine + Phosphate in the cytosol. 3'-nucleotidase (GMP) (EC 3.1.3.6), encoded by peo:AS203_04765 or ibu:IB211_02952c.
- 2',3'-Cyclic AMP + H2O <-> 3'-AMP + H+ in the cytosol. 2',3'-Cyclic AMP 3'-nucleotidohydrolase (EC 3.1.4.16), encoded by peo:AS203_04765 or ibu:IB211_02952c.
- H2O + 3'-AMP -> Adenosine + Phosphate in the cytosol. 3'-Adenosine monophosphate phosphohydrolase (EC 3.1.3.6), encoded by peo:AS203_04765 or ibu:IB211_02952c.
- Phosphate + Adenosine <-> Adenine + Ribose 1-phosphate in the cytosol. Purine Nucleoside Phosphorylase (EC 2.4.2.1), encoded by peo:AS203_02085.
- Adenine + PRPP -> PPi + AMP + H+ in the cytosol. ADENPRIBOSYLTRAN-RXN (EC 2.4.2.7, 2.4.2.8), encoded by pdt:Prede_0279 or pro:HMPREF0669_00935.
- Adenine + deoxyribose-1-phosphate -> Phosphate + Deoxyadenosine in the cytosol. Deoxyadenosine:orthophosphate ribosyltransferase (EC 2.4.2.1), encoded by peo:AS203_02085.
- HYXN + Ribose 1-phosphate -> Phosphate + Inosine in the cytosol. Inosine:Phosphate Alpha-D-Ribosyltransferase (EC 2.4.2.1, 2.4.2.15), encoded by peo:AS203_02085.
- XAN + Ribose 1-phosphate -> Phosphate + Xanthosine in the cytosol. Xanthosine:Orthophosphate Ribosyltransferase (EC 2.4.2.-, 2.4.2.1), encoded by peo:AS203_02085.
- Guanine + Ribose 1-phosphate -> Phosphate + Guanosine in the cytosol. Purine Nucleoside Phosphorylase (EC 2.4.2.1, 2.4.2.15), encoded by peo:AS203_02085.
- H2O + AMP -> Phosphate + Adenosine in the cytosol. 5'-Nucleotidase (EC 3.1.3.5), encoded by pit:PIN17_A0110 or hip:CGSHiEE_04680 or gpa:GPA_27650 or peo:AS203_09005 or mfn:Ga0123462_0850 or mvd:AWU67_00195 or ibu:IB211_02952c or dun:FDZ78_08885.
- dAMP + H2O -> Deoxyadenosine + Phosphate in the cytosol. 2'-Deoxyadenosine 5'-monophosphate phosphohydrolase (EC 3.1.3.5), encoded by pit:PIN17_A0110 or hip:CGSHiEE_04680 or gpa:GPA_27650 or peo:AS203_09005 or mfn:Ga0123462_0850 or mvd:AWU67_00195 or ibu:IB211_02952c or dun:FDZ78_08885.
- APS + PPi -> ATP + Sulfate in the cytosol. Sulfate Adenylyltransferase (EC 2.7.7.4), encoded by rpa:RPA0753 or bbt:BBta_6984 or fsu:Fisuc_0147 or cad:Curi_c25190 or smai:EXU30_03395 or fer:FNB15_04195 or geo:Geob_1441 or aar:Acear_1950.
- ATP + APS <-> 3-phosphoadenylylsulfate + ADP + H+ in the cytosol. Adenylylsulfate Kinase (EC 2.7.1.25), encoded by rpa:RPA0753 or bbt:BBta_6984 or cad:Curi_c25190 or fer:FNB15_04195 or geo:Geob_1441 or aar:Acear_1950.
- ATP + H+ + dAMP <-> ADP + dADP in the cytosol. Atp:Damp Phosphotransferase (EC 2.7.4.11, 2.7.4.3), encoded by pdt:Prede_0280.
- Phosphoenolpyruvate + H+ + dADP <-> Pyruvate + dATP in the cytosol. dATP:pyruvate 2-O-phosphotransferase (EC 2.7.1.40), encoded by peo:AS203_08800.
- GDP + Phosphoenolpyruvate + H+ <-> Pyruvate + GTP in the cytosol. GTP:pyruvate 2-O-phosphotransferase (EC 2.7.1.40), encoded by peo:AS203_08800.
- Phosphoenolpyruvate + H+ + dGDP <-> Pyruvate + dGTP in the cytosol. dATP:pyruvate O2-phosphotransferase (EC 2.7.1.40), encoded by peo:AS203_08800.
- H2O + dGTP -> dGMP + PPi + 2 H+ in the cytosol. 2'-Deoxyguanosine 5'-triphosphate diphosphohydrolase (EC 3.6.1.-, 3.6.1.19), encoded by bth:BT_4350 or pmz:HMPREF0659_A5030.
- H2O + dGMP -> Deoxyguanosine + Phosphate in the cytosol. 2'-Deoxyguanosine 5'-monophosphate phosphohydrolase (EC 3.1.3.5), encoded by pit:PIN17_A0110 or hip:CGSHiEE_04680 or gpa:GPA_27650 or peo:AS203_09005 or mfn:Ga0123462_0850 or mvd:AWU67_00195 or ibu:IB211_02952c or dun:FDZ78_08885.
- H2O + dGTP <-> Triphosphate + Deoxyguanosine + H+ in the cytosol. dGTP triphosphohydrolase (EC 3.1.5.1), encoded by peo:AS203_12040.
- ATP + H+ + dGMP <-> ADP + dGDP in the cytosol. Dgmp Phosphotransferase (EC 2.7.4.12, 2.7.4.8), encoded by pje:CRM71_01200.
- GDP + trdrd <-> H2O + dGDP + trdox in the cytosol. 2'-Deoxyguanosine 5'-diphosphate:oxidized-thioredoxin (EC 1.17.4.1), encoded by pro:HMPREF0669_00685 or peo:AS203_11395 or peo:AS203_06495.
- ATP + trdrd <-> H2O + dATP + trdox in the cytosol. 2'-Deoxyadenosine 5'-Triphosphate:Oxydized-Thioredoxin 2'-Oxidoreductase (EC 1.17.4.2), encoded by cfm:BJL90_04050.
- GTP + trdrd <-> H2O + dGTP + trdox in the cytosol. 2'-Deoxyguanosine 5'-Triphosphate:Oxydized-Thioredoxin 2'-Oxidoreductase (EC 1.17.4.2), encoded by cfm:BJL90_04050.
- ADP + trdrd <-> H2O + dADP + trdox in the cytosol. 2'-Deoxyadenosine 5'-diphosphate:oxidized-thioredoxin (EC 1.17.4.1), encoded by pro:HMPREF0669_00685 or peo:AS203_11395 or peo:AS203_06495.
- ATP + AMP + H+ <-> 2 ADP in the cytosol. Adenylokinase (EC 2.7.4.3), encoded by pdt:Prede_0280.
- HYXN + PRPP -> PPi + H+ + IMP in the cytosol. Hypoxanthine Phosphoribosyltransferase (EC 2.4.2.8), encoded by pdt:Prede_0279.
- Guanine + PRPP -> PPi + H+ + GMP in the cytosol. Diphosphate 5-Phospho-Alpha-D-Ribosyltransferase (EC 2.4.2.22, 2.4.2.7, 2.4.2.8), encoded by pdt:Prede_0279 or pit:PIN17_A1898 or pro:HMPREF0669_00935.
- 5'-Phosphoribosyl-4-carboxy-5-aminoimidazole -> 5-phosphoribosyl-5-carboxyaminoimidazole + H+ in the cytosol. 5-carboxyamino-1-(5-phospho-D-ribosyl)imidazole carboxymutase (EC 5.4.99.18), encoded by peo:AS203_11005.
- ADPribose + H2O -> AMP + 2 H+ + ribose-5-phosphate in the cytosol. Adp-Ribose Pyrophosphatase (EC 3.6.1.-, 3.6.1.13, 3.6.1.21), encoded by pfus:ADJ77_02630.
- H2O + ATP -> ADP + Phosphate + H+ in the cytosol. 3.6.4.9-RXN (EC 3.6.1.15, 3.6.1.3, 3.6.1.5), encoded by bfx:BC359_08535 or alq:C7Y71_005480 or peo:AS203_09430 or carg:RSJ17_13455 or cber:B5D82_16785.
- ATP + APS -> AppppA + Sulfate + H+ in the cytosol. APS:ATP adenylyltransferase (EC 2.7.7.53), encoded by mets:DK389_12320.
- H2O + AppppA <-> ATP + AMP + H+ in the cytosol. P1,P4-Bis(5'-Adenosyl)-Tetraphosphate Adenylohydrolase (EC 3.6.1.17, 3.6.1.61), encoded by pyw:PYWP30_01139.
- ATP + ADP -> Phosphate + H+ + AppppA in the cytosol. ADP:ATP adenylyltransferase (EC 2.7.7.53), encoded by mets:DK389_12320.
- ATP + GTP <-> AMP + 2 H+ + Guanosine 5'-triphosphate,3'-diphosphate in the cytosol. Gtp Diphosphokinase (EC 2.7.6.5), encoded by poc:NCTC13071_00164 or peo:AS203_02140.
- Guanosine 5'-triphosphate,3'-diphosphate + H2O -> Guanosine 3',5'-bis(diphosphate) + Phosphate + H+ in the cytosol. Guanosine-5'-Triphosphate,3'-Diphosphate Pyrophosphatase (EC 3.6.1.11, 3.6.1.40), encoded by bvu:BVU_2991 or tav:G4V39_10830.
- H2O + Guanosine 3',5'-bis(diphosphate) -> PPi + GDP in the cytosol. Guanosine-3',5'-bis(diphosphate) 3'-pyrophosphohydrolase (EC 3.1.7.2), encoded by poc:NCTC13071_00164 or peo:AS203_02140.
- Guanine + deoxyribose-1-phosphate -> Phosphate + Deoxyguanosine in the cytosol. Deoxyguanosine:orthophosphate ribosyltransferase (EC 2.4.2.1, 2.4.2.4), encoded by peo:AS203_02085.
- HYXN + deoxyribose-1-phosphate -> Deoxyinosine + Phosphate in the cytosol. Deoxyinosine:orthophosphate ribosyltransferase (EC 2.4.2.1, 2.4.2.4), encoded by peo:AS203_02085.
- XppppX + H2O -> H+ + XMP + XTP in the cytosol. P1,P4-Bis(5'-nucleosyl)-tetraphosphate nucleotidohydrolase (EC 3.6.1.17), encoded by pyw:PYWP30_01139.
- XTP + H2O -> XMP + PPi + 2 H+ in the cytosol. XTP pyrophosphohydrolase (EC 3.6.1.-, 3.6.1.19, 3.6.1.66), encoded by bth:BT_4350 or pmz:HMPREF0659_A5030.
- GppppG + H2O -> GTP + H+ + GMP in the cytosol. Bis(5'-Nucleosyl)-Tetraphosphatase (Asymmetrical) (EC 3.6.1.17), encoded by pyw:PYWP30_01139.
- ATP + L-Aspartate + 5'-Phosphoribosyl-4-carboxy-5-aminoimidazole -> ADP + Phosphate + 2 H+ + SAICAR in the cytosol. Phosphoribosylaminoimidazole-Succinocarboxamide Synthetase (EC 6.3.2.6), encoded by pje:CRM71_10900.
- 5-Amino-4-imidazolecarboxyamide + PRPP -> AICAR + PPi + H+ in the cytosol. 1-(5'-Phosphoribosyl)-5-Amino-4-Imidazolecarboxamide:Pyrophosphate Phosphoribosyltransferase (EC 2.4.2.7), encoded by pro:HMPREF0669_00935.
- H2O + L-Glutamine + PRPP -> PPi + L-Glutamate + H+ + 5-Phosphoribosylamine in the cytosol. Glutamine Ribosylpyrophosphate 5-Phosphate Amidotransferase (EC 2.4.2.14), encoded by peo:AS203_04410.
- 5-Phosphoribosylamine + ATP + Glycine -> GAR + ADP + Phosphate + H+ in the cytosol. Phosphoribosylglycinamide Synthetase (EC 6.3.4.13), encoded by pmz:HMPREF0659_A6752.
- (S)-(+)-allantoin + H2O -> Allantoate + H+ in the cytosol. Allantoinase (EC 3.5.2.5), encoded by psyc:DABAL43B_2202.
- H2O + H+ + Guanine -> NH3 + XAN in the cytosol. Guanine Deaminase (EC 3.5.4.3), encoded by peo:AS203_01020.
- XAN + PRPP -> PPi + H+ + XMP in the cytosol. Xmp:Pyrophosphate Phosphoribosyltransferase (EC 2.4.2.22, 2.4.2.8), encoded by pdt:Prede_0279 or pit:PIN17_A1898.

Genes: ter:Tery_3412, bof:FQV39_14950, sulr:B649_05835, marb:CJ263_19585, lfs:HFV01_24045, rhl:LPU83_pLPU83d0820, rga:RGR602_CH00817, cyc:PCC7424_5004, poc:NCTC13071_02569, poc:NCTC13071_01665, bvu:BVU_2991, tav:G4V39_10830, bth:BT_4350, pmz:HMPREF0659_A5030, peo:AS203_04765, ibu:IB211_02952c, pit:PIN17_A0110, hip:CGSHiEE_04680, gpa:GPA_27650, peo:AS203_09005, mfn:Ga0123462_0850, mvd:AWU67_00195, dun:FDZ78_08885, pit:PIN17_A1098, alq:C7Y71_005445, rpa:RPA0753, bbt:BBta_6984, fsu:Fisuc_0147, cad:Curi_c25190, smai:EXU30_03395, fer:FNB15_04195, geo:Geob_1441, aar:Acear_1950, peo:AS203_12040, pdt:Prede_0280, pru:PRU_0720, pdt:Prede_0279, pro:HMPREF0669_00935, pit:PIN17_A1898, peo:AS203_11005, pmz:HMPREF0659_A6752, pfus:ADJ77_02630, bfx:BC359_08535, alq:C7Y71_005480, peo:AS203_09430, carg:RSJ17_13455, cber:B5D82_16785, pdt:Prede_1076, rsa:RSal33209_1765, mets:DK389_12320, cfm:BJL90_04050, pru:PRU_2663, peo:AS203_08800, poc:NCTC13071_00164, peo:AS203_02140, poc:NCTC13071_00309, peo:AS203_04955, pro:HMPREF0669_00685, peo:AS203_11395, peo:AS203_06495, peo:AS203_02085, pyw:PYWP30_01139, pje:CRM71_10900, peo:AS203_04410, psyc:DABAL43B_2202, pje:CRM71_01200, pru:PRU_2043, mfc:BRM9_1693, peo:AS203_01020

Subsystem: Purine metabolism